Methionine and cysteine metabolism in Helicobacter pylori UM034
Subsystem of AGORA2 Helicobacter pylori UM034, a genome-scale metabolic model of Helicobacter pylori UM034, version 2.01. It holds 13 reactions and 12 genes.
Reactions are grouped by the subsystem they have in other AGORA2 strains.

- hydrogen cyanide + 3-mercaptopyruvate -> proton + Pyruvate + thiocyanate in the cytoplasm. 3-Mercaptopyruvate Sulfurtransferase (EC 2.8.1.2), encoded by OW489_RS00610 or H267_RS0105000 or WP_024116968.1.
- L-Methionine Sulfoxide + Reduced thioredoxin <-> Water + L-methionine + Oxidized thioredoxin in the cytoplasm. L-methionine-S-oxide reductase, reversible (EC 1.8.4.13, 1.8.4.14), encoded by H267_RS0102880.
- ATP + Water + L-methionine -> S-Adenosyl-L-methionine + hydrogenphosphate + Diphosphate in the cytoplasm. Methionine Adenosyltransferase (EC 2.5.1.6), encoded by H267_RS0105110.
- 3 S-Adenosyl-L-methionine <-> 3 5-Methylthioadenosine + 4 proton + Nicotianamine in the cytoplasm. S-adenosyl-L-methionine:S-adenosyl-L-methionine 3-amino-3-carboxypropyltransferase, encoded by WP_024116773.1.
- O-Acetyl-L-serine + Reduced thioredoxin + thiosulfate(2-) <-> Acetate + L-cysteine + proton + Sulfite + Oxidized thioredoxin in the cytoplasm. cysteine synthase (Thiosulfate) (EC 2.5.1.47), encoded by WP_024116773.1.
- L-cysteine + Water -> Hydrogen sulfide + Ammonium + Pyruvate in the cytoplasm. Cysteine Desulfhydrase (EC 4.4.1.1), encoded by H267_RS0103020 or WP_024116774.1.
- O-Acetyl-L-serine + Hydrogen sulfide -> Acetate + L-cysteine + proton in the cytoplasm. cysteine synthase (EC 2.5.1.47), encoded by 1287064.3.600_8.peg.
- 3-mercaptopyruvate + Sulfite -> Pyruvate + thiosulfate(2-) in the cytoplasm. 3-Mercaptopyruvate:Cyanide Sulfurtransferase (EC 2.8.1.2), encoded by OW489_RS00610 or WP_024116968.1 or H267_RS0105000.
- S-Ribosyl-L-homocysteine -> 4,5-dihydroxy-2,3-pentanedione + L-homocysteine in the cytoplasm. S-ribosylhomocysteine cleavage enzyme (EC 4.4.1.21), encoded by H267_RS0103025.
- L-homocysteine + L-serine -> L-cystathionine + Water in the cytoplasm. Cystathionine Beta-Synthase (EC 4.2.1.22), encoded by 1287064.3.600_8.peg.
- L-cystathionine + Water -> 2-Oxobutanoate + L-cysteine + Ammonium in the cytoplasm. Cystathionine G-Lyase (EC 4.4.1.1), encoded by H267_RS0103020.
- Acetyl-CoA + L-serine -> O-Acetyl-L-serine + Coenzyme A in the cytoplasm. Serine acetyltransferase (EC 2.3.1.30), encoded by 1287064.3.1452_1.peg.
- L-serine -> Ammonium + Pyruvate in the cytoplasm. L-Serine Ammonia-Lyase Ec:4.3.1.17, encoded by H267_RS0102075 and H267_RS0102075.